superpathway of branched chain amino acid biosynthesis in Dysgonomonas mossii
Subsystem of 163665.0 (lanl/friendlyNets), a genome-scale metabolic model of Dysgonomonas mossii. It holds 3 reactions.
The model file names no subsystems; reactions are grouped by the subsystem or pathway that their identifiers have in BiGG, VMH, KEGG or MetaCyc, so a group may be only a fragment of its pathway.

1. rxn45899_c0
   L-Threonine → 2-Aminobut-2-enoate + H2O  (cytosol)

2. rxn47659_c0
   2-Aminobut-2-enoate → 2-iminiobutanoate  (cytosol)

3. rxn43798_c0, EC 3.5.99.10
   H2O + 2-iminiobutanoate → NH3 + 2-Oxobutyrate  (cytosol)